Basal transcription factors - Halobacterium salinarum NRC-34001
KEGG pathway hanr03022
Organism: Halobacterium salinarum NRC-34001 (Prokaryotes > Archaea > Methanobacteriota > Halobacterium)
Genes are placed on KEGG's reference pathway by orthology. The organism may not use every step.
Class: Genetic Information Processing > Transcription

## Genes
- LJ422_01150: transcription initiation factor IIB [K03124]
- LJ422_01375: transcription initiation factor IIB [K03124]
- LJ422_03035: transcription initiation factor IIB [K03124]
- LJ422_03550: transcription initiation factor IIB [K03124]
- LJ422_08815: transcription initiation factor IIB family protein [K03124]
- LJ422_09050: TATA-box-binding protein [K03120]
- LJ422_12020: TATA-box-binding protein [K03120]
- LJ422_12080: TATA-box-binding protein [K03120]
- LJ422_03130: transcription factor [K03136]
- LJ422_05735: DEAD/DEAH box helicase family protein [K10843; EC 5.6.2.4]
- LJ422_05645: ATP-dependent DNA helicase [K10844; EC 5.6.2.3]
- LJ422_09865: ATP-dependent DNA helicase [K10844; EC 5.6.2.3]
